Pathway: Metabolic pathways - Maritalea myrionectae (part 7 of 8)
KEGG pathway mmyr01100
Organism: Maritalea myrionectae (Prokaryotes > Bacteria > Alphaproteobacteria > Maritalea)
Derived from the reference map by orthology, which does not show that the pathway is active here.

Further reactions:
- (S)-2-Methylbutanoyl-CoA <=> [Dihydrolipoyllysine-residue (2-methylpropanoyl)transferase] S-(2-methylbutanoyl)dihydrolipoyllysine. (S)-2-Methylbutanoyl-CoA + Enzyme N6-(dihydrolipoyl)lysine <=> CoA + [Dihydrolipoyllysine-residue (2-methylpropanoyl)transferase] S-(2-methylbutanoyl)dihydrolipoyllysine (R03174, EC 2.3.1.168). Catalysed by 2-oxoisovalerate dehydrogenase E2 component (dihydrolipoyl transacylase): MXMO3_00120.
- alpha-D-Glucose <=> D-Fructose (R00878, EC 5.3.1.5). Catalysed by xylose isomerase: MXMO3_03303.
- D-Fructose <=> D-Fructose 6-phosphate. ATP + D-Fructose <=> ADP + D-Fructose 6-phosphate (R00760, EC 2.7.1.4). Catalysed by fructokinase: MXMO3_02881, MXMO3_03654.
- D-Fructose 1-phosphate <=> Glycerone phosphate. D-Fructose 1-phosphate <=> Glycerone phosphate + D-Glyceraldehyde (R02568, EC 4.1.2.13). Catalysed by fructose-bisphosphate aldolase, class II: MXMO3_00789.
- D-Mannose <=> D-Mannose 6-phosphate. Protein N(pi)-phospho-L-histidine + D-Mannose <=> Protein histidine + D-Mannose 6-phosphate (R02630, EC 2.7.1.191). Catalysed by mannose PTS system EIIA component: MXMO3_00008.
- alpha-D-Glucose <=> beta-D-Glucose (R01602, EC 5.1.3.3). Catalysed by aldose 1-epimerase: MXMO3_02357.
- CTP <=> CMP. CTP + H2O <=> CMP + Diphosphate (R00515, EC 3.6.1.9, 3.6.1.-). Catalysed by nucleoside triphosphate diphosphatase: MXMO3_02113; nucleoside triphosphate pyrophosphatase: MXMO3_00292, MXMO3_02891.
- CMP <=> Cytidine. CMP + H2O <=> Cytidine + Orthophosphate (R00511, EC 3.1.3.5). Catalysed by 5'/3'-nucleotidase: MXMO3_02187; 5'-nucleotidase / UDP-sugar diphosphatase: MXMO3_00703.
- Cytidine <=> Uridine. Cytidine + H2O <=> Uridine + Ammonia (R01878, EC 3.5.4.5). Catalysed by cytidine deaminase: MXMO3_03124.
- Uracil <=> Pseudouridine 5'-phosphate. Uracil + D-Ribose 5-phosphate <=> Pseudouridine 5'-phosphate + H2O (R01055, EC 4.2.1.70). Catalysed by pseudouridylate synthase: MXMO3_01181.
- CDP <=> CMP. ATP + CMP <=> ADP + CDP (R00512, EC 2.7.4.25). Catalysed by CMP/dCMP kinase: MXMO3_03410.
- dCTP <=> dUTP. dCTP + H2O <=> dUTP + Ammonia (R02325, EC 3.5.4.13). Catalysed by dCTP deaminase: MXMO3_03000.
- dUDP <=> dUMP. ATP + dUMP <=> ADP + dUDP (R02098, EC 2.7.4.9). Catalysed by dTMP kinase: MXMO3_02125.
- L-Serine <=> Dehydroalanine. L-Serine <=> Dehydroalanine + H2O (R00590, EC 4.3.1.17). Catalysed by L-serine dehydratase: MXMO3_00886.
- L-Serine <=> 5,10-Methylenetetrahydromethanopterin. L-Serine + 5,6,7,8-Tetrahydromethanopterin <=> 5,10-Methylenetetrahydromethanopterin + Glycine + H2O (R09099, EC 2.1.2.1). Catalysed by glycine hydroxymethyltransferase: MXMO3_02285.
- Chitobiose <=> N-Acetyl-D-glucosamine. Chitobiose + H2O <=> 2 N-Acetyl-D-glucosamine (R00022, EC 3.2.1.52). Catalysed by beta-N-acetylhexosaminidase: MXMO3_01499; hexosaminidase: MXMO3_02857.
- Uroporphyrinogen I <=> Coproporphyrinogen I. Uroporphyrinogen I <=> Coproporphyrinogen I + 4 CO2 (R04972, EC 4.1.1.37). Catalysed by uroporphyrinogen decarboxylase: MXMO3_00294.
- Heme <=> Heme O. Heme + H2O + trans,trans-Farnesyl diphosphate <=> Heme O + Diphosphate (R07411, EC 2.5.1.141). Catalysed by heme o synthase: MXMO3_02775.
- Heme O <=> Heme A. Heme O + H2O + 2 Acceptor <=> Heme A + 2 Reduced acceptor (R07412, EC 1.17.99.9). Catalysed by heme a synthase: MXMO3_02263.
- Hydroxyproline <=> L-1-Pyrroline-3-hydroxy-5-carboxylate. Hydroxyproline + NAD+ <=> L-1-Pyrroline-3-hydroxy-5-carboxylate + NADH + H+ (R03291, EC 1.5.1.2). Catalysed by pyrroline-5-carboxylate reductase: MXMO3_00699, MXMO3_01274.
- Hydroxyproline <=> L-1-Pyrroline-3-hydroxy-5-carboxylate. Hydroxyproline + NADP+ <=> L-1-Pyrroline-3-hydroxy-5-carboxylate + NADPH + H+ (R03293, EC 1.5.1.2). Catalysed by pyrroline-5-carboxylate reductase: MXMO3_00699, MXMO3_01274.
- alpha-D-Ribose 1-phosphate <=> D-Ribose 5-phosphate (R01057, EC 5.4.2.2, 5.4.2.7). Catalysed by phosphopentomutase: MXMO3_03118; phosphomannomutase / phosphoglucomutase: MXMO3_00662.
- UMP <=> UTP. UTP + H2O <=> UMP + Diphosphate (R00662, EC 3.6.1.9, 3.6.1.-). Catalysed by nucleoside triphosphate diphosphatase: MXMO3_02113; nucleoside triphosphate pyrophosphatase: MXMO3_00292, MXMO3_02891.
- UMP <=> Uridine. UMP + H2O <=> Uridine + Orthophosphate (R00963, EC 3.1.3.5). Catalysed by 5'/3'-nucleotidase: MXMO3_02187; 5'-nucleotidase / UDP-sugar diphosphatase: MXMO3_00703.
- UMP <=> Uracil. UMP + Diphosphate <=> Uracil + 5-Phospho-alpha-D-ribose 1-diphosphate (R00966, EC 2.4.2.9). Catalysed by uracil phosphoribosyltransferase: MXMO3_03117.
- Thiamin diphosphate <=> Thiamin triphosphate. Thiamin diphosphate + ADP <=> Thiamin triphosphate + AMP (R11319, EC 2.7.4.3). Catalysed by adenylate kinase: MXMO3_01881.
- Inositol 1-phosphate <=> myo-Inositol. Inositol 1-phosphate + H2O <=> myo-Inositol + Orthophosphate (R01185, EC 3.1.3.25). Catalysed by myo-inositol-1(or 4)-monophosphatase: MXMO3_00785, MXMO3_02785.
- myo-Inositol <=> 2,4,6/3,5-Pentahydroxycyclohexanone. myo-Inositol + NAD+ <=> 2,4,6/3,5-Pentahydroxycyclohexanone + NADH + H+ (R01183, EC 1.1.1.18). Catalysed by myo-inositol 2-dehydrogenase / D-chiro-inositol 1-dehydrogenase: MXMO3_03258.
- Menaquinone <=> Menaquinol. Menaquinone + H+ + NADH <=> Menaquinol + NAD+ (R02964, EC 1.6.5.2). Catalysed by NAD(P)H dehydrogenase (quinone): MXMO3_00343, MXMO3_02530, MXMO3_03365; NAD(P)H dehydrogenase (quinone): MXMO3_00367; NAD(P)H dehydrogenase (quinone): MXMO3_02910.
- 2-Polyprenyl-6-methoxyphenol <=> 2-Polyprenyl-6-methoxy-1,4-benzoquinone. 2-Polyprenyl-6-methoxyphenol + Oxygen <=> 2-Polyprenyl-6-methoxy-1,4-benzoquinone + H2O (R08773, EC 1.14.13.-). Catalysed by 2-octaprenyl-6-methoxyphenol hydroxylase: MXMO3_00314, MXMO3_02149.
- 2-Polyprenyl-6-methoxy-1,4-benzoquinone <=> 2-Polyprenyl-3-methyl-6-methoxy-1,4-benzoquinone. 2-Polyprenyl-6-methoxy-1,4-benzoquinone + S-Adenosyl-L-methionine <=> 2-Polyprenyl-3-methyl-6-methoxy-1,4-benzoquinone + S-Adenosyl-L-homocysteine (R08774). Catalysed by demethylmenaquinone methyltransferase / 2-methoxy-6-polyprenyl-1,4-benzoquinol methylase: MXMO3_00183.
- Carboxynorspermidine <=> Norspermidine. Carboxynorspermidine <=> Norspermidine + CO2 (R09082, EC 4.1.1.96). Catalysed by carboxynorspermidine decarboxylase: MXMO3_03318.
- meso-2,6-Diaminoheptanedioate <=> UDP-N-acetylmuramoyl-L-alanyl-gamma-D-glutamyl-meso-2,6-diaminopimelate. ATP + UDP-N-acetylmuramoyl-L-alanyl-D-glutamate + meso-2,6-Diaminoheptanedioate <=> ADP + Orthophosphate + UDP-N-acetylmuramoyl-L-alanyl-gamma-D-glutamyl-meso-2,6-diaminopimelate (R02788, EC 6.3.2.13). Catalysed by UDP-N-acetylmuramoyl-L-alanyl-D-glutamate--2,6-diaminopimelate ligase: MXMO3_01419.
- UDP-N-acetylmuramoyl-L-alanyl-gamma-D-glutamyl-meso-2,6-diaminopimelate <=> UDP-N-acetylmuramoyl-L-alanyl-D-glutamyl-6-carboxy-L-lysyl-D-alanyl-D-alanine. ATP + UDP-N-acetylmuramoyl-L-alanyl-gamma-D-glutamyl-meso-2,6-diaminopimelate + D-Alanyl-D-alanine <=> ADP + Orthophosphate + UDP-N-acetylmuramoyl-L-alanyl-D-glutamyl-6-carboxy-L-lysyl-D-alanyl-D-alanine (R04617, EC 6.3.2.10). Catalysed by UDP-N-acetylmuramoyl-tripeptide--D-alanyl-D-alanine ligase: MXMO3_01420, MXMO3_02904.
- UDP-N-acetylmuramoyl-L-alanyl-D-glutamyl-6-carboxy-L-lysyl-D-alanyl-D-alanine <=> Undecaprenyl-diphospho-N-acetylmuramoyl-L-alanyl-D-glutamyl-meso-2,6-diaminopimeloyl-D-alanyl-D-alanine. UDP-N-acetylmuramoyl-L-alanyl-D-glutamyl-6-carboxy-L-lysyl-D-alanyl-D-alanine + di-trans,poly-cis-Undecaprenyl phosphate <=> UMP + Undecaprenyl-diphospho-N-acetylmuramoyl-L-alanyl-D-glutamyl-meso-2,6-diaminopimeloyl-D-alanyl-D-alanine (R05630, EC 2.7.8.13). Catalysed by phospho-N-acetylmuramoyl-pentapeptide-transferase: MXMO3_01421.
- Undecaprenyl-diphospho-N-acetylmuramoyl-L-alanyl-D-glutamyl-meso-2,6-diaminopimeloyl-D-alanyl-D-alanine <=> Undecaprenyl-diphospho-N-acetylmuramoyl-(N-acetylglucosamine)-L-alanyl-D-glutamyl-meso-2,6-diaminopimeloyl-D-alanyl-D-alanine. Undecaprenyl-diphospho-N-acetylmuramoyl-L-alanyl-D-glutamyl-meso-2,6-diaminopimeloyl-D-alanyl-D-alanine + UDP-N-acetyl-alpha-D-glucosamine <=> Undecaprenyl-diphospho-N-acetylmuramoyl-(N-acetylglucosamine)-L-alanyl-D-glutamyl-meso-2,6-diaminopimeloyl-D-alanyl-D-alanine + UDP (R05032, EC 2.4.1.227). Catalysed by UDP-N-acetylglucosamine--N-acetylmuramyl-(pentapeptide) pyrophosphoryl-undecaprenol N-acetylglucosamine transferase: MXMO3_01423.
- UDP-glucose <=> D-Glucose 1-phosphate. UDP-glucose + H2O <=> UMP + D-Glucose 1-phosphate (R00287, EC 3.6.1.9). Catalysed by nucleoside triphosphate diphosphatase: MXMO3_02113.
- Sucrose <=> D-Glucose + D-Fructose. Sucrose + H2O <=> D-Fructose + D-Glucose (R00801, EC 3.2.1.20). Catalysed by alpha-glucosidase: MXMO3_02836.
- D-Glucuronolactone <=> D-Glucarate. D-Glucuronolactone + NAD+ + 2 H2O <=> D-Glucarate + NADH + H+ (R02957, EC 1.2.1.3). Catalysed by aldehyde dehydrogenase (NAD+): MXMO3_02210, MXMO3_03121.
- 2,5-Dioxopentanoate <=> 2-Oxoglutarate. 2,5-Dioxopentanoate + NAD+ + H2O <=> 2-Oxoglutarate + NADH + H+ (R11768, EC 1.2.1.-). Catalysed by alpha-ketoglutaric semialdehyde dehydrogenase: MXMO3_02561.
- 2-Dehydro-3-deoxy-L-arabinonate <=> 2,5-Dioxopentanoate. 2-Dehydro-3-deoxy-L-arabinonate <=> 2,5-Dioxopentanoate + H2O (R02278, EC 4.2.1.43). Catalysed by 2-keto-3-deoxy-L-arabinonate dehydratase: MXMO3_02356.
- 3-Dehydro-L-gulonate <=> 3-Dehydro-L-gulonate 6-phosphate. 3-Dehydro-L-gulonate + ATP <=> 3-Dehydro-L-gulonate 6-phosphate + ADP (R07127, EC 2.7.1.53). Catalysed by L-xylulokinase: MXMO3_03286.
- L-Xylulose <=> L-Xylulose 5-phosphate. ATP + L-Xylulose <=> ADP + L-Xylulose 5-phosphate (R01901, EC 2.7.1.53). Catalysed by L-xylulokinase: MXMO3_03286.
- L-Arabinonate <=> 2-Dehydro-3-deoxy-L-arabinonate. L-Arabinonate <=> 2-Dehydro-3-deoxy-L-arabinonate + H2O (R02522, EC 4.2.1.25). Catalysed by L-arabonate dehydrase: MXMO3_02359.
- O-Succinyl-L-homoserine <=> 2-Oxobutanoate. O-Succinyl-L-homoserine + H2O <=> 2-Oxobutanoate + Succinate + Ammonia (R00999, EC 2.5.1.48). Catalysed by cystathionine gamma-synthase: MXMO3_01189.
- O-Succinyl-L-homoserine <=> L-Homocysteine. O-Succinyl-L-homoserine + Hydrogen sulfide <=> L-Homocysteine + Succinate (R01288, EC 2.5.1.48, 2.5.1.-). Catalysed by cystathionine gamma-synthase: MXMO3_01189; O-succinylhomoserine sulfhydrylase: MXMO3_03001.
- Indole-3-acetaldehyde <=> Indole-3-acetate. Indole-3-acetaldehyde + NAD+ + H2O <=> Indole-3-acetate + NADH + H+ (R02678, EC 1.2.1.3). Catalysed by aldehyde dehydrogenase (NAD+): MXMO3_02210, MXMO3_03121.
- (Indol-3-yl)acetamide <=> Indole-3-acetate. (Indol-3-yl)acetamide + H2O <=> Indole-3-acetate + Ammonia (R03096, EC 3.5.1.4). Catalysed by amidase: MXMO3_00778.
- 3-Indoleacetonitrile <=> Indole-3-acetate. 3-Indoleacetonitrile + 2 H2O <=> Indole-3-acetate + Ammonia (R03093, EC 3.5.5.1). Catalysed by nitrilase: MXMO3_02584, MXMO3_02972, MXMO3_03232.
- 4-Hydroxybenzoyl-CoA <=> 4-Hydroxybenzoate. 4-Hydroxybenzoyl-CoA + H2O <=> 4-Hydroxybenzoate + CoA (R01301, EC 3.1.2.23). Catalysed by 4-hydroxybenzoyl-CoA thioesterase: MXMO3_02952.
- Phenylacetyl-CoA <=> Phenylacetic acid. Phenylacetyl-CoA + H2O <=> Phenylacetic acid + CoA (R09840, EC 3.1.2.-). Catalysed by acyl-CoA thioesterase: MXMO3_03167.
- L-Formylkynurenine <=> Formylanthranilate. L-Formylkynurenine + H2O <=> Formylanthranilate + L-Alanine (R03936, EC 3.7.1.3). Catalysed by kynureninase: MXMO3_01144, MXMO3_02967.
- Formylanthranilate <=> Anthranilate. Formylanthranilate + H2O <=> Formate + Anthranilate (R00988, EC 3.5.1.9). Catalysed by arylformamidase: MXMO3_02958.
- Anthranilate <=> L-Kynurenine. L-Kynurenine + H2O <=> Anthranilate + L-Alanine (R00987, EC 3.7.1.3). Catalysed by kynureninase: MXMO3_01144, MXMO3_02967.
- 3-Hydroxyanthranilate <=> Cinnavalininate. 2 3-Hydroxyanthranilate + 4 Oxygen <=> Cinnavalininate + 2 Superoxide + 2 Hydrogen peroxide + 2 H+ (R02670, EC 1.11.1.6). Catalysed by catalase: MXMO3_01410.
- Nicotinate D-ribonucleotide <=> Deamino-NAD+. Deamino-NAD+ + H2O <=> AMP + Nicotinate D-ribonucleotide (R03004, EC 3.6.1.9). Catalysed by nucleoside triphosphate diphosphatase: MXMO3_02113.
- Nicotinate D-ribonucleotide <=> Nicotinate D-ribonucleoside. Nicotinate D-ribonucleotide + H2O <=> Nicotinate D-ribonucleoside + Orthophosphate (R03346, EC 3.1.3.5). Catalysed by 5'/3'-nucleotidase: MXMO3_02187; 5'-nucleotidase / UDP-sugar diphosphatase: MXMO3_00703.
- Nicotinate D-ribonucleoside <=> Nicotinate. Nicotinate D-ribonucleoside + Orthophosphate <=> Nicotinate + alpha-D-Ribose 1-phosphate + H+ (R02295, EC 2.4.2.1). Catalysed by purine-nucleoside phosphorylase: MXMO3_03123; purine-nucleoside phosphorylase: MXMO3_00433.
- NAD+ <=> NADP+. ATP + NAD+ <=> ADP + NADP+ (R00104, EC 2.7.1.23). Catalysed by NAD+ kinase: MXMO3_01648.
- NAD+ <=> NADP+. NADPH + NAD+ + H+ <=> NADP+ + NADH + H+ (R13176, EC 7.1.1.1). Catalysed by proton-translocating NAD(P)+ transhydrogenase subunit alpha: MXMO3_00759, MXMO3_00760; proton-translocating NAD(P)+ transhydrogenase subunit beta: MXMO3_00761.
- dGDP <=> dGTP. dGTP + Pyruvate <=> dGDP + Phosphoenolpyruvate (R01858, EC 2.7.1.40). Catalysed by pyruvate kinase: MXMO3_00750.
- dGDP <=> dGMP. ATP + dGMP <=> ADP + dGDP (R02090, EC 2.7.4.8). Catalysed by guanylate kinase: MXMO3_02449.
- dCDP <=> dCMP. ATP + dCMP <=> ADP + dCDP (R01665, EC 2.7.4.25). Catalysed by CMP/dCMP kinase: MXMO3_03410.
- 4-Methyl-2-oxopentanoate <=> L-Leucine. L-Leucine + H2O + NAD+ <=> 4-Methyl-2-oxopentanoate + Ammonia + NADH + H+ (R01088, EC 1.4.1.9). Catalysed by leucine dehydrogenase: MXMO3_03374.
- Links Enzyme N6-(lipoyl)lysine + 4-Methyl-2-oxopentanoate and [Dihydrolipoyllysine-residue (2-methylpropanoyl)transferase] S-(3-methylbutanoyl)dihydrolipoyllysine. 4-Methyl-2-oxopentanoate + Enzyme N6-(lipoyl)lysine <=> [Dihydrolipoyllysine-residue (2-methylpropanoyl)transferase] S-(3-methylbutanoyl)dihydrolipoyllysine + CO2 (R01702, EC 1.2.4.4). Catalysed by 2-oxoisovalerate dehydrogenase E1 component subunit alpha: MXMO3_00118; 2-oxoisovalerate dehydrogenase E1 component subunit beta: MXMO3_00119.
- L-Alanine <=> Pyruvate. L-Alanine + NAD+ + H2O <=> Pyruvate + Ammonia + NADH + H+ (R00396, EC 1.4.1.1). Catalysed by alanine dehydrogenase: MXMO3_01401.
- L-Alanine <=> D-Alanine (R00401, EC 5.1.1.1). Catalysed by alanine racemase: MXMO3_02461.
- Formate <=> CO2. Formate + NAD+ <=> H+ + CO2 + NADH (R00519, EC 1.17.1.9). Catalysed by formate dehydrogenase major subunit: MXMO3_01395; formate dehydrogenase iron-sulfur subunit: MXMO3_01394; formate dehydrogenase subunit gamma: MXMO3_01393.
- 4-Guanidinobutanamide <=> 4-Guanidinobutanoate. 4-Guanidinobutanamide + H2O <=> 4-Guanidinobutanoate + Ammonia (R03180, EC 3.5.1.4). Catalysed by amidase: MXMO3_00778.
- Indole <=> L-Tryptophan. L-Serine + Indole <=> L-Tryptophan + H2O (R00674, EC 4.2.1.20). Catalysed by tryptophan synthase alpha chain: MXMO3_03417; tryptophan synthase beta chain: MXMO3_03416.
- Pyridoxal phosphate <=> Pyridoxamine phosphate. Pyridoxamine phosphate + H2O + Oxygen <=> Pyridoxal phosphate + Ammonia + Hydrogen peroxide (R00277, EC 1.4.3.5). Catalysed by pyridoxamine 5'-phosphate oxidase: MXMO3_02671.
- 2-Dehydro-3-deoxy-D-gluconate <=> (4S)-4,6-Dihydroxy-2,5-dioxohexanoate. 2-Dehydro-3-deoxy-D-gluconate + NAD+ <=> (4S)-4,6-Dihydroxy-2,5-dioxohexanoate + NADH + H+ (R01542, EC 1.1.1.127). Catalysed by 2-dehydro-3-deoxy-D-gluconate 5-dehydrogenase: MXMO3_03728.
- O-Phospho-L-serine <=> L-Cysteine. O-Phospho-L-serine + Hydrogen sulfide <=> L-Cysteine + Orthophosphate (R07274, EC 2.5.1.47). Catalysed by cysteine synthase: MXMO3_02221.
- Thiamine <=> 5-(2-Hydroxyethyl)-4-methylthiazole + 4-Amino-5-hydroxymethyl-2-methylpyrimidine. Thiamine + H2O <=> 4-Amino-5-hydroxymethyl-2-methylpyrimidine + 5-(2-Hydroxyethyl)-4-methylthiazole + H+ (R02133, EC 3.5.99.2). Catalysed by thiaminase (transcriptional activator TenA): MXMO3_00465.
- 4-Amino-5-aminomethyl-2-methylpyrimidine <=> 4-Amino-5-hydroxymethyl-2-methylpyrimidine. 4-Amino-5-aminomethyl-2-methylpyrimidine + H2O <=> 4-Amino-5-hydroxymethyl-2-methylpyrimidine + Ammonia (R09993, EC 3.5.99.2). Catalysed by thiaminase (transcriptional activator TenA): MXMO3_00465.
- Thymine <=> Thymidine. Thymidine + Orthophosphate <=> Thymine + 2-Deoxy-D-ribose 1-phosphate (R01570, EC 2.4.2.4). Catalysed by thymidine phosphorylase: MXMO3_03119.
- Thymidine <=> dTMP. ATP + Thymidine <=> ADP + dTMP (R01567, EC 2.7.1.21). Catalysed by thymidine kinase: MXMO3_01303.
- dTTP <=> dTMP. dTTP + H2O <=> dTMP + Diphosphate (R11323, EC 3.6.1.9, 3.6.1.-). Catalysed by nucleoside triphosphate diphosphatase: MXMO3_02113; nucleoside triphosphate pyrophosphatase: MXMO3_00292, MXMO3_02891.
- Thymidine <=> dTMP. dTMP + H2O <=> Thymidine + Orthophosphate (R01569, EC 3.1.3.5, 3.1.3.89). Catalysed by 5'/3'-nucleotidase: MXMO3_02187; 5'-nucleotidase: MXMO3_02699; 5'-nucleotidase / UDP-sugar diphosphatase: MXMO3_00703.
- 3-Hydroxypimeloyl-CoA <=> 3-Oxopimeloyl-CoA. 3-Hydroxypimeloyl-CoA + NAD+ <=> 3-Oxopimeloyl-CoA + NADH + H+ (R05305, EC 1.1.1.35). Catalysed by 3-hydroxyacyl-CoA dehydrogenase / enoyl-CoA hydratase / 3-hydroxybutyryl-CoA epimerase: MXMO3_00738; 3-hydroxyacyl-CoA dehydrogenase: MXMO3_03169.
- Biotin <=> Biotinyl-5'-AMP. ATP + Biotin <=> Diphosphate + Biotinyl-5'-AMP (R01074, EC 6.3.4.15). Catalysed by BirA family transcriptional regulator, biotin operon repressor / biotin---[acetyl-CoA-carboxylase] ligase: MXMO3_02050.
- Biotinyl-5'-AMP <=> Holo-[carboxylase]. Biotinyl-5'-AMP + Apo-[carboxylase] <=> AMP + Holo-[carboxylase] (R05145, EC 6.3.4.15). Catalysed by BirA family transcriptional regulator, biotin operon repressor / biotin---[acetyl-CoA-carboxylase] ligase: MXMO3_02050.
- Allantoate <=> (S)-Ureidoglycine. Allantoate + H2O <=> (S)-Ureidoglycine + Ammonia + CO2 (R02423, EC 3.5.3.9). Catalysed by allantoate deiminase: MXMO3_01089.
- (S)-Ureidoglycine <=> (S)-Ureidoglycolate. (S)-Ureidoglycine + H2O <=> (S)-Ureidoglycolate + Ammonia (R05554, EC 3.5.3.26). Catalysed by (S)-ureidoglycine aminohydrolase: MXMO3_00134.
- (S)-Ureidoglycolate <=> Urea. (S)-Ureidoglycolate <=> Glyoxylate + Urea (R00776, EC 4.3.2.3). Catalysed by ureidoglycolate lyase: MXMO3_00135.
- Urea <=> HCO3-. Urea + 2 H2O <=> HCO3- + 2 Ammonia (R13420, EC 3.5.1.5). Catalysed by urease subunit alpha: MXMO3_03280; urease subunit beta: MXMO3_03279; urease subunit gamma: MXMO3_03278.
- HCO3- <=> CO2. HCO3- + H+ <=> CO2 + H2O (R10092, EC 4.2.1.1). Catalysed by carbonic anhydrase: MXMO3_00442.
- Maltose <=> D-Glucose. Maltose + H2O <=> 2 D-Glucose (R00028, EC 3.2.1.20). Catalysed by alpha-glucosidase: MXMO3_02836.
- 4a-Hydroxytetrahydrobiopterin <=> Dihydrobiopterin. 4a-Hydroxytetrahydrobiopterin <=> Dihydrobiopterin + H2O (R04734, EC 4.2.1.96). Catalysed by 4a-hydroxytetrahydrobiopterin dehydratase: MXMO3_00379.
- Tetrahydrobiopterin <=> 7,8-Dihydrobiopterin. Tetrahydrobiopterin + NADP+ <=> 7,8-Dihydrobiopterin + NADPH + H+ (R11765, EC 1.5.1.3). Catalysed by dihydrofolate reductase: MXMO3_01456.
- L-Ornithine <=> L-Proline. L-Ornithine <=> L-Proline + Ammonia (R00671, EC 4.3.1.12). Catalysed by ornithine cyclodeaminase: MXMO3_03094.
- N-Acetylneuraminate <=> N-Acetyl-D-mannosamine. N-Acetylneuraminate <=> N-Acetyl-D-mannosamine + Pyruvate (R01811, EC 4.1.3.3). Catalysed by N-acetylneuraminate lyase: MXMO3_02427.
- Ectoine <=> 5-Hydroxyectoine. Ectoine + 2-Oxoglutarate + Oxygen <=> 5-Hydroxyectoine + Succinate + CO2 (R08050, EC 1.14.11.55). Catalysed by ectoine hydroxylase: MXMO3_01132.
- 2-Hydroxyhepta-2,4-dienedioate <=> 2,4-Dihydroxyhept-2-enedioate. 2-Hydroxyhepta-2,4-dienedioate + H2O <=> 2,4-Dihydroxyhept-2-enedioate (R06897, EC 4.2.1.-). Catalysed by 2-oxo-hept-3-ene-1,7-dioate hydratase: MXMO3_00059.
- 2-Oxohept-3-enedioate <=> 2,4-Dihydroxyhept-2-enedioate. 2-Oxohept-3-enedioate + H2O <=> 2,4-Dihydroxyhept-2-enedioate (R04132, EC 4.2.1.-). Catalysed by 2-oxo-hept-3-ene-1,7-dioate hydratase: MXMO3_00059.
- S-(Hydroxymethyl)glutathione <=> S-Formylglutathione. S-(Hydroxymethyl)glutathione + NAD+ <=> S-Formylglutathione + NADH + H+ (R06983, EC 1.1.1.284). Catalysed by S-(hydroxymethyl)glutathione dehydrogenase / alcohol dehydrogenase: MXMO3_00241.
- S-Formylglutathione <=> Formate. S-Formylglutathione + H2O <=> Formate + Glutathione (R00527, EC 3.1.2.12). Catalysed by S-formylglutathione hydrolase: MXMO3_00240.
- Molybdoenzyme molybdenum cofactor <=> Guanylyl molybdenum cofactor. Molybdoenzyme molybdenum cofactor + GTP <=> Guanylyl molybdenum cofactor + Diphosphate (R11581, EC 2.7.7.77). Catalysed by molybdenum cofactor guanylyltransferase: MXMO3_02207.
- Ureidoacrylate <=> Aminoacrylate. Ureidoacrylate + H2O <=> Aminoacrylate + Carbamate (R09980, EC 3.5.1.110). Catalysed by ureidoacrylate peracid hydrolase: MXMO3_03667.
- gamma-L-Glutamyl-L-cysteine <=> 5-Oxoproline + L-Cysteine (R02743, EC 4.3.2.9). Catalysed by gamma-glutamylcyclotransferase: MXMO3_01195, MXMO3_03588.
- 5-Oxoproline <=> L-Glutamate. ATP + 5-Oxoproline + 2 H2O <=> ADP + Orthophosphate + L-Glutamate (R00251, EC 3.5.2.9). Catalysed by 5-oxoprolinase (ATP-hydrolysing): MXMO3_02119; 5-oxoprolinase (ATP-hydrolysing) subunit A: MXMO3_02137; 5-oxoprolinase (ATP-hydrolysing) subunit C: MXMO3_02138.
- Propanoate <=> Propanoyl-CoA. ATP + Propanoate + CoA <=> AMP + Diphosphate + Propanoyl-CoA (R00925, EC 6.2.1.1). Catalysed by acetyl-CoA synthetase: MXMO3_01207, MXMO3_01495.
- myo-Inositol 4-phosphate <=> myo-Inositol. myo-Inositol 4-phosphate + H2O <=> myo-Inositol + Orthophosphate (R01186, EC 3.1.3.25). Catalysed by myo-inositol-1(or 4)-monophosphatase: MXMO3_00785, MXMO3_02785.
- 4-Aminobutyraldehyde <=> 4-Aminobutanoate. 4-Aminobutyraldehyde + NADP+ + H2O <=> 4-Aminobutanoate + NADPH + H+ (R01986, EC 1.2.1.3). Catalysed by aldehyde dehydrogenase (NAD+): MXMO3_02210, MXMO3_03121.
- 4-Aminobutyraldehyde <=> 4-Aminobutanoate. 4-Aminobutyraldehyde + NAD+ + H2O <=> 4-Aminobutanoate + NADH + H+ (R02549, EC 1.2.1.3). Catalysed by aldehyde dehydrogenase (NAD+): MXMO3_02210, MXMO3_03121.
- Carboxyspermidine <=> Spermidine. Carboxyspermidine <=> Spermidine + CO2 (R09081, EC 4.1.1.96). Catalysed by carboxynorspermidine decarboxylase: MXMO3_03318.
- Agmatine <=> N1-[(S)-3-amino-3-carboxypropyl]agmatine. N1-[(S)-3-amino-3-carboxypropyl]agmatine + NADP+ + H2O <=> Agmatine + L-Aspartate 4-semialdehyde + NADPH + H+ (R13291, EC 1.5.1.55). Catalysed by carboxyaminopropylagmatine dehydrogenase: MXMO3_03315.
- 5-Hydroxy-N-formylkynurenine <=> 5-Hydroxykynurenine. 5-Hydroxy-N-formylkynurenine + H2O <=> 5-Hydroxykynurenine + Formate (R04911, EC 3.5.1.9). Catalysed by arylformamidase: MXMO3_02958.
- 3,4-Dihydroxymandelaldehyde <=> 3,4-Dihydroxyphenylethyleneglycol. 3,4-Dihydroxyphenylethyleneglycol + NAD+ <=> 3,4-Dihydroxymandelaldehyde + NADH + H+ (R04880, EC 1.1.1.1). Catalysed by S-(hydroxymethyl)glutathione dehydrogenase / alcohol dehydrogenase: MXMO3_00241.
- Creatine <=> Sarcosine. Creatine + H2O <=> Sarcosine + Urea (R01566, EC 3.5.3.3). Catalysed by creatinase: MXMO3_02428, MXMO3_03570.
- N-Methylhydantoin <=> N-Carbamoylsarcosine. ATP + N-Methylhydantoin + 2 H2O <=> ADP + Orthophosphate + N-Carbamoylsarcosine (R03187, EC 3.5.2.14). Catalysed by N-methylhydantoinase A: MXMO3_01145; N-methylhydantoinase B: MXMO3_01146.
- L-Glutamate 5-semialdehyde <=> L-Glutamate. L-Glutamate 5-semialdehyde + NAD+ + H2O <=> L-Glutamate + NADH + H+ (R00245, EC 1.2.1.88). Catalysed by RHH-type transcriptional regulator, proline utilization regulon repressor / proline dehydrogenase / delta 1-pyrroline-5-carboxylate dehydrogenase: MXMO3_00325.
- 3'-Phosphoadenylyl sulfate <=> Adenylyl sulfate. 3'-Phosphoadenylyl sulfate + H2O <=> Adenylyl sulfate + Orthophosphate (R00508, EC 3.1.3.7). Catalysed by 3'(2'), 5'-bisphosphate nucleotidase: MXMO3_02511.
- Parapyruvate <=> Pyruvate. Parapyruvate <=> 2 Pyruvate (R00008, EC 4.1.3.17). Catalysed by 4-hydroxy-4-methyl-2-oxoglutarate aldolase: MXMO3_02376.
- D-Galactose <=> D-Galactono-1,4-lactone. D-Galactose + NAD+ <=> D-Galactono-1,4-lactone + NADH + H+ (R01094, EC 1.1.1.48). Catalysed by D-galactose 1-dehydrogenase: MXMO3_02358; galactose dehydrogenase: MXMO3_02336.
- D-Galactose <=> D-Galactono-1,4-lactone. D-Galactose + NADP+ <=> D-Galactono-1,4-lactone + NADPH + H+ (R01097, EC 1.1.1.120, 1.1.1.48). Catalysed by D-galactose 1-dehydrogenase: MXMO3_02358; galactose dehydrogenase: MXMO3_02336.
- sn-Glycerol 3-phosphate <=> Glycerone phosphate. sn-Glycerol 3-phosphate + NAD+ <=> Glycerone phosphate + NADH + H+ (R00842, EC 1.1.1.94). Catalysed by glycerol-3-phosphate dehydrogenase (NAD(P)+): MXMO3_00411.
- sn-Glycerol 3-phosphate <=> Glycerone phosphate. sn-Glycerol 3-phosphate + NADP+ <=> Glycerone phosphate + NADPH + H+ (R00844, EC 1.1.1.94). Catalysed by glycerol-3-phosphate dehydrogenase (NAD(P)+): MXMO3_00411.
- sn-Glycerol 3-phosphate <=> Glycerol. ATP + Glycerol <=> ADP + sn-Glycerol 3-phosphate (R00847, EC 2.7.1.30). Catalysed by glycerol kinase: MXMO3_00487, MXMO3_03711.
- sn-Glycerol 3-phosphate <=> Glycerone phosphate. sn-Glycerol 3-phosphate + FAD <=> Glycerone phosphate + FADH2 (R00848, EC 1.1.5.3). Catalysed by glycerol-3-phosphate dehydrogenase: MXMO3_03288, MXMO3_03703.
- sn-Glycerol 3-phosphate <=> 1-Acyl-sn-glycerol 3-phosphate. Acyl phosphate + sn-Glycerol 3-phosphate <=> 1-Acyl-sn-glycerol 3-phosphate + Orthophosphate (R12241, EC 2.3.1.275). Catalysed by acyl phosphate:glycerol-3-phosphate acyltransferase: MXMO3_01931.
- 3-D-Glucosyl-1,2-diacylglycerol <=> 1,2-Diacyl-3-beta-D-galactosyl-sn-glycerol (R11080, EC 5.1.3.34). Catalysed by monoglucosyldiacylglycerol epimerase: MXMO3_01915.
- N-Acetyl-D-glucosamine 6-phosphate <=> D-Glucosamine 6-phosphate. N-Acetyl-D-glucosamine 6-phosphate + H2O <=> D-Glucosamine 6-phosphate + Acetate (R02059, EC 3.5.1.25). Catalysed by N-acetylglucosamine-6-phosphate deacetylase: MXMO3_02873.
- N-Acetyl-D-glucosamine 6-phosphate <=> N-Acetyl-D-mannosamine 6-phosphate (R02087, EC 5.1.3.9). Catalysed by N-acylglucosamine-6-phosphate 2-epimerase: MXMO3_02422.
- N-Acetyl-D-glucosamine 6-phosphate <=> N-Acetylmuramic acid 6-phosphate. (R)-Lactate + N-Acetyl-D-glucosamine 6-phosphate <=> N-Acetylmuramic acid 6-phosphate + H2O (R08555, EC 4.2.1.126). Catalysed by N-acetylmuramic acid 6-phosphate etherase: MXMO3_03202.
- Globotriaosylceramide <=> Globoside. H2O + Globoside <=> N-Acetyl-D-galactosamine + Globotriaosylceramide (R05963, EC 3.2.1.52). Catalysed by hexosaminidase: MXMO3_02857.
- GM3 <=> GM2. GM2 + H2O <=> GM3 + N-Acetyl-D-galactosamine (R06004, EC 3.2.1.52). Catalysed by hexosaminidase: MXMO3_02857.
- 5-Dehydro-4-deoxy-D-glucuronate <=> (4S)-4,6-Dihydroxy-2,5-dioxohexanoate (R04383, EC 5.3.1.17). Catalysed by 4-deoxy-L-threo-5-hexosulose-uronate ketol-isomerase: MXMO3_03727.
- 4-Deoxy-L-threo-hex-4-enopyranuronate <=> 5-Dehydro-4-deoxy-D-glucuronate (R13196, EC 4.2.99.25). Catalysed by unsaturated pyranuronate lyase: MXMO3_03726.
- CDP-diacylglycerol + Phosphatidylglycerol <=> Cardiolipin. Phosphatidylglycerol + CDP-diacylglycerol <=> Cardiolipin + CMP (R02030, EC 2.7.8.41). Catalysed by cardiolipin synthase (CMP-forming): MXMO3_01281.
- Cardiolipin <=> Phosphatidylglycerol. 2 Phosphatidylglycerol <=> Cardiolipin + Glycerol (R07390, EC 2.7.8.-). Catalysed by cardiolipin synthase A/B: MXMO3_01492.
- D-Glucose 6-phosphate <=> D-Fructose 6-phosphate (R00771, EC 5.3.1.9). Catalysed by glucose-6-phosphate isomerase: MXMO3_02164.
- Lactosylceramide sulfate <=> Gangliotriaosylceramide-II3 sulfate. Gangliotriaosylceramide-II3 sulfate + H2O <=> Lactosylceramide sulfate + N-Acetyl-D-galactosamine (R12963, EC 3.2.1.52). Catalysed by hexosaminidase: MXMO3_02857.
- Glutathione <=> Cys-Gly. Glutathione + H2O <=> Cys-Gly + L-Glutamate (R00494, EC 3.4.19.13). Catalysed by gamma-glutamyltranspeptidase / glutathione hydrolase: MXMO3_01388, MXMO3_02404.
- Cys-Gly <=> Glycine + L-Cysteine. Cys-Gly + H2O <=> L-Cysteine + Glycine (R00899, EC 3.4.11.1, 3.4.11.2). Catalysed by leucyl aminopeptidase: MXMO3_02442, MXMO3_03103; aminopeptidase N: MXMO3_02595.
- Glutathione <=> (5-L-Glutamyl)-L-amino acid. Glutathione + L-Amino acid <=> Cys-Gly + (5-L-Glutamyl)-L-amino acid (R01262, EC 2.3.2.2). Catalysed by gamma-glutamyltranspeptidase / glutathione hydrolase: MXMO3_01388, MXMO3_02404.
- (5-L-Glutamyl)-L-amino acid <=> 5-Oxoproline. (5-L-Glutamyl)-L-amino acid <=> 5-Oxoproline + L-Amino acid (R03749, EC 4.3.2.9). Catalysed by gamma-glutamylcyclotransferase: MXMO3_01195, MXMO3_03588.
- Glutathione <=> R-S-Glutathione. RX + Glutathione <=> Halide + R-S-Glutathione (R03522, EC 2.5.1.18). Catalysed by glutathione S-transferase: MXMO3_01325, MXMO3_02484, MXMO3_02509, MXMO3_03354, MXMO3_03356, MXMO3_03635.
